One subsystem of GCA_042849935.1 (dienerlab/2026_strain_course), a genome-scale metabolic model of an organism or community that the file does not name: 4 reactions and 2 genes.

reaction | equation | compartment | EC | gene rule | PMID
L-Glutamine amidohydrolase | H2O + L-Glutamine -> L-Glutamate + NH3 | cytosol | 3.5.1.38, 3.5.1.1 | BAABZL010000001_1_4281 | -
L-Asparagine amidohydrolase | H2O + L-Asparagine -> NH3 + L-Aspartate | cytosol | 3.5.1.38, 3.5.1.1 | BAABZL010000001_1_4281 | -
L-Aspartate ammonia-lyase | L-Aspartate -> NH3 + Fumarate | cytosol | 4.3.1.1 | BAABZL010000001_1_4281 or BAABZL010000001_1_5784 | -
D-Glutamine amidohydrolase | H2O + D-Glutamine -> NH3 + D-Glutamate | cytosol | 3.5.1.38, 3.5.1.1 | BAABZL010000001_1_4281 | -

Genes: BAABZL010000001_1_4281, BAABZL010000001_1_5784

Subsystem: L-asparagine degradation I